# RNA polymerase - Pseudoalteromonas maricaloris SCSIO 43202
KEGG pathway pfli03020
Organism: Pseudoalteromonas maricaloris SCSIO 43202 (Prokaryotes > Bacteria > other Gammaproteobacteria > Pseudoalteromonas)
Projected from a reference pathway through KEGG orthologs, so not all of it need apply to this organism.
Class: Genetic Information Processing > Transcription

Genes
rpoB (CTT31_01630): DNA-directed RNA polymerase subunit beta [K03043; EC 2.7.7.6]
rpoC (CTT31_01635): DNA-directed RNA polymerase subunit beta' [K03046; EC 2.7.7.6]
CTT31_16970: DNA-directed RNA polymerase subunit alpha [K03040; EC 2.7.7.6]
CTT31_16035: DNA-directed RNA polymerase subunit omega [K03060; EC 2.7.7.6]
